Sesquiterpenoid and triterpenoid biosynthesis in Yarrowia lipolytica
Subsystem of v4.1.2 (Halion1/dFBA-Y.lipo), a genome-scale metabolic model of Yarrowia lipolytica. It holds 3 reactions and 2 genes.

1. squalene epoxidase (NAD), EC 1.14.14.17
   H+ + NADH + oxygen + squalene → (S)-2,3-epoxysqualene + H2O + NAD  (endoplasmic reticulum)
   Genes: YALI0E15730g
   Evidence: PMID 10622712
   Note: Reaction included due to orthology and bidirectional BLAST with S. cerevisiae gene, added by getModelFromHomology

2. squalene epoxidase (NADP), EC 1.14.14.17
   H+ + NADPH + oxygen + squalene → (S)-2,3-epoxysqualene + H2O + NADP(+)  (endoplasmic reticulum)
   Genes: YALI0E15730g
   Evidence: PMID 10622712
   Note: Reaction included due to orthology and bidirectional BLAST with S. cerevisiae gene, added by getModelFromHomology

3. squalene synthase, EC 2.5.1.21
   2 farnesyl diphosphate + H+ + NADPH → 2 diphosphate + NADP(+) + squalene  (cytoplasm)
   Genes: YALI0A10076g
   Note: Reaction included due to orthology and bidirectional BLAST with S. cerevisiae gene, added by getModelFromHomology

Genes: YALI0E15730g, YALI0A10076g